The Consensus Genome-Scale Metabolic Model of Yeast (hongzhonglu/digital_cell_course): Glyoxylate and dicarboxylate metabolism
Organism: Saccharomyces cerevisiae S288C
6 reactions and 2 genes.

- 2 hydrogen peroxide -> 2 H2O + oxygen in the cytoplasm. catalase (EC 1.11.1.6), encoded by CTT1 [YGR088W]. PMID 3536508. KEGG ID curated (PR #220)
- ATP + CoA + Oxalate <-> AMP + diphosphate + Oxalyl-CoA in the peroxisome. oxalate:CoA ligase (AMP-forming) (EC 6.-.-.-), encoded by PCS60 [YBR222C]. added after new annotation (PR #142)
- H2O + 2-phosphoglycolate -> phosphate + glycolate in the cytoplasm. 2-phosphoglycolate phosphohydrolase (EC 3.1.3.18), no gene assigned. added after the Biolog update (PR #149); rhea:14369;2-phosphoglycolate_P Source
- 3-oxalomalate(3-) <-> glyoxylate + oxaloacetate in the cytoplasm. 3-oxalomalate glyoxylate-lyase (oxaloacetate-forming) (EC 4.1.3.13), no gene assigned. added after the Biolog update (PR #149); rhea:22032;3-oxalomalate(3-)_C Source
- CoA + H+ + 2-hydroxyglutarate <-> glyoxylate + H2O + propionyl-CoA in the cytoplasm. seed:rxn00681, no gene assigned. metabolites observed in metabolomics data (PR #156) | model.S(400,3932) curated (PR #222) | model.S(601,3932) curated (PR #222) | model.S(610,3932) curated (PR #222)
- glyoxylate + H2O + propionyl-CoA -> CoA + H+ + (2R,3S)-3-methylmalate in the cytoplasm. malate/beta-methylmalate synthase (EC 2.3.3.-), no gene assigned. metabolites observed in metabolomics data (PR #156)

Genes: CTT1, PCS60